Pathway: Metabolic pathways - Glutamicibacter sp. M10 (part 2 of 3)
KEGG pathway glm01100
Organism: Glutamicibacter sp. M10 (Prokaryotes > Bacteria > Actinomycetota > Glutamicibacter)
The steps and any description are KEGG's general ones. This genome's genes are matched to them by orthology.
Only part of this genome's gene assignments is listed here.

Ornithine-ammonia cycle (module M00978, partly present)
(5) N-(L-Arginino)succinate <=> L-Arginine. Reaction R01086 (argH), as in step 3 of module M00844.
(6) L-Arginine <=> CO2 + Ammonia. Reaction R13308.

Guanine ribonucleotide biosynthesis, IMP => GDP,GTP (module M00050, partly present)
(1) IMP <=> Xanthosine 5'-phosphate. Reaction R01130.
(2) Xanthosine 5'-phosphate <=> GMP. ATP + Xanthosine 5'-phosphate + Ammonia <=> AMP + Diphosphate + GMP (R01230, EC 6.3.5.2). Catalysed by GMP synthase (glutamine-hydrolysing): guaA (N6V40_08450). Alternatively: ATP + Xanthosine 5'-phosphate + L-Glutamine + H2O <=> AMP + Diphosphate + GMP + L-Glutamate (R01231, EC 6.3.5.2). Catalysed by GMP synthase (glutamine-hydrolysing): guaA.
(3) GMP <=> GDP. ATP + GMP <=> ADP + GDP (R00332, EC 2.7.4.8). Catalysed by guanylate kinase: gmk (N6V40_11535).
(4) GDP <=> GTP. ATP + GDP <=> ADP + GTP (R00330, EC 2.7.4.6). Catalysed by nucleoside-diphosphate kinase: ndk.

Pyrimidine ribonucleotide biosynthesis, UMP => UDP/UTP,CDP/CTP (module M00052, partly present)
(1) UMP <=> UDP. Reaction R00158.
(2) UDP <=> UTP. ATP + UDP <=> ADP + UTP (R00156, EC 2.7.4.6). Catalysed by nucleoside-diphosphate kinase: ndk.
(3) UTP <=> CTP. ATP + UTP + Ammonia <=> ADP + Orthophosphate + CTP (R00571, EC 6.3.4.2). Catalysed by CTP synthase: N6V40_14250. Alternatively: ATP + UTP + L-Glutamine + H2O <=> ADP + Orthophosphate + CTP + L-Glutamate (R00573, EC 6.3.4.2). Catalysed by CTP synthase: N6V40_14250.
(4) CTP <=> CDP. ATP + CDP <=> ADP + CTP (R00570, EC 2.7.4.6). Catalysed by nucleoside-diphosphate kinase: ndk.

Glyoxylate cycle (module M00012, partly present)
(1) Acetyl-CoA + Oxaloacetate <=> Citrate. Reaction R00351.
(2) Citrate <=> cis-Aconitate. Reaction R01325 (acnA), as in step 2 of module M00010.
(3) cis-Aconitate <=> Isocitrate. Reaction R01900 (acnA), as in step 2 of module M00010.
(4) Isocitrate <=> Glyoxylate. Isocitrate <=> Succinate + Glyoxylate (R00479, EC 4.1.3.1). Catalysed by isocitrate/methylisocitrate lyase: aceA (N6V40_00865).
(5) Acetyl-CoA + Glyoxylate <=> (S)-Malate. (S)-Malate + CoA <=> Acetyl-CoA + H2O + Glyoxylate (R00472, EC 2.3.3.9). Catalysed by malate synthase: aceB (N6V40_00870), aceB (N6V40_03495).
(6) (S)-Malate <=> Oxaloacetate. Reaction R00342.

Betaine degradation, bacteria, betaine => pyruvate (module M00975, partly present)
(1) Betaine <=> N,N-Dimethylglycine. Reaction R13016.
(2) N,N-Dimethylglycine <=> Sarcosine. N,N-Dimethylglycine + Tetrahydrofolate + Oxygen <=> Sarcosine + 5,10-Methylenetetrahydrofolate + Hydrogen peroxide (R01564, EC 1.5.3.10). Catalysed by dimethylglycine oxidase: N6V40_04030.
(3) Sarcosine <=> Glycine. Sarcosine + H2O + Oxygen <=> Glycine + Formaldehyde + Hydrogen peroxide (R00610, EC 1.5.3.1). Catalysed by sarcosine oxidase: N6V40_04905; sarcosine oxidase, subunit delta: N6V40_06065; sarcosine oxidase, subunit gamma: soxG (N6V40_06075). Alternatively: Sarcosine + Tetrahydrofolate + Oxygen <=> Glycine + 5,10-Methylenetetrahydrofolate + Hydrogen peroxide (R12967, EC 1.5.3.24). Catalysed by sarcosine oxidase, subunit delta: N6V40_06065; sarcosine oxidase, subunit gamma: soxG.
(4) Glycine <=> L-Serine. Reaction R00945.
(5) L-Serine <=> Pyruvate. L-Serine <=> Pyruvate + Ammonia (R00220, EC 4.3.1.19). Catalysed by threonine dehydratase: ilvA (N6V40_16065).

Threonine biosynthesis, aspartate => homoserine => threonine (module M00018, partly present)
(1) L-Aspartate <=> 4-Phospho-L-aspartate. Reaction R00480.
(2) 4-Phospho-L-aspartate <=> L-Aspartate 4-semialdehyde. Reaction R02291 (asd), as in step 2 of module M00016.
(3) L-Aspartate 4-semialdehyde <=> L-Homoserine. Reaction R01773 or R01775.
(4) L-Homoserine <=> O-Phospho-L-homoserine. ATP + L-Homoserine <=> ADP + O-Phospho-L-homoserine (R01771, EC 2.7.1.39). Catalysed by homoserine kinase: thrB (N6V40_13800).
(5) O-Phospho-L-homoserine <=> L-Threonine. O-Phospho-L-homoserine + H2O <=> L-Threonine + Orthophosphate (R01466, EC 4.2.3.1). Catalysed by threonine synthase: thrC (N6V40_13805).

UDP-MurNAc biosynthesis, Fru-6P => UDP-MurNAc (module M00995, partly present)
(1) D-Fructose 6-phosphate <=> D-Glucosamine 6-phosphate. L-Glutamine + D-Fructose 6-phosphate <=> L-Glutamate + D-Glucosamine 6-phosphate (R00768, EC 2.6.1.16). Catalysed by glutamine---fructose-6-phosphate transaminase (isomerizing): glmS (N6V40_08115).
(2) D-Glucosamine 6-phosphate <=> alpha-D-Glucosamine 1-phosphate. alpha-D-Glucosamine 1-phosphate <=> D-Glucosamine 6-phosphate (R02060, EC 5.4.2.10). Catalysed by phosphoglucosamine mutase: glmM (N6V40_08070).
(3) alpha-D-Glucosamine 1-phosphate <=> N-Acetyl-alpha-D-glucosamine 1-phosphate. Reaction R05332.
(4) N-Acetyl-alpha-D-glucosamine 1-phosphate <=> UDP-N-acetyl-alpha-D-glucosamine. Reaction R00416.
(5) UDP-N-acetyl-alpha-D-glucosamine <=> UDP-N-acetyl-3-(1-carboxyvinyl)-D-glucosamine. Phosphoenolpyruvate + UDP-N-acetyl-alpha-D-glucosamine <=> UDP-N-acetyl-3-(1-carboxyvinyl)-D-glucosamine + Orthophosphate (R00660, EC 2.5.1.7). Catalysed by UDP-N-acetylglucosamine 1-carboxyvinyltransferase: murA (N6V40_12815).
(6) UDP-N-acetyl-3-(1-carboxyvinyl)-D-glucosamine <=> UDP-N-acetylmuramate. Reaction R03191 or R03192.

Galactofuranan biosynthesis, decaprenyl phosphate + UDP-GlcNAc (+ dTDP-Rha/UDP-Galf) => GL-5 (module M00888, partly present)
(1) Decaprenol phosphate + UDP-N-acetyl-D-glucosamine <=> GlcNAc-pyrophosphoryldecaprenol. UDP-N-acetyl-D-glucosamine + Decaprenol phosphate <=> UMP + GlcNAc-pyrophosphoryldecaprenol (R12075, EC 2.7.8.35). Catalysed by UDP-GlcNAc:undecaprenyl-phosphate/decaprenyl-phosphate GlcNAc-1-phosphate transferase: N6V40_13770.
(2) GlcNAc-pyrophosphoryldecaprenol + dTDP-L-rhamnose <=> Rhamnosyl-N-acetyl-glucosaminyl-decaprenyl diphosphate. Reaction R12077.
(3) Rhamnosyl-N-acetyl-glucosaminyl-decaprenyl diphosphate + UDP-alpha-D-galactofuranose <=> Glycolipid 3. UDP-alpha-D-galactofuranose + Rhamnosyl-N-acetyl-glucosaminyl-decaprenyl diphosphate <=> UDP + Glycolipid 3 (R12078, EC 2.4.1.287). Catalysed by rhamnopyranosyl-N-acetylglucosaminyl-diphospho-decaprenol beta-1,3/1,4-galactofuranosyltransferase: N6V40_12950.
(4) Glycolipid 3 <=> Glycolipid 4. UDP-alpha-D-galactofuranose + Glycolipid 3 <=> UDP + Glycolipid 4 (R12079, EC 2.4.1.287). Catalysed by rhamnopyranosyl-N-acetylglucosaminyl-diphospho-decaprenol beta-1,3/1,4-galactofuranosyltransferase: N6V40_12950.
(5) Glycolipid 4 <=> Glycolipid 5. Reaction R12080.

Serine biosynthesis, glycerate-3P => serine (module M00020, partly present)
(1) 3-Phospho-D-glycerate <=> 3-Phosphonooxypyruvate. 3-Phospho-D-glycerate + NAD+ <=> 3-Phosphonooxypyruvate + NADH + H+ (R01513, EC 1.1.1.95). Catalysed by D-3-phosphoglycerate dehydrogenase / 2-oxoglutarate reductase: serA (N6V40_12970).
(2) 3-Phosphonooxypyruvate <=> O-Phospho-L-serine. Reaction R04173.
(3) O-Phospho-L-serine <=> L-Serine. O-Phospho-L-serine + H2O <=> L-Serine + Orthophosphate (R00582, EC 3.1.3.3). Catalysed by phosphoserine phosphatase: serB (N6V40_12130).

Galactose degradation, Leloir pathway, galactose => alpha-D-glucose-1P (module M00632, partly present)
(1) D-Galactose <=> alpha-D-Galactose. Reaction R10619.
(2) alpha-D-Galactose <=> alpha-D-Galactose 1-phosphate. ATP + alpha-D-Galactose <=> ADP + alpha-D-Galactose 1-phosphate (R01092, EC 2.7.1.6). Catalysed by galactokinase: galK (N6V40_03190), galK (N6V40_03425).
(3) alpha-D-Galactose 1-phosphate + UDP-glucose <=> UDP-alpha-D-galactose + D-Glucose 1-phosphate. Reaction R00955.
(4) UDP-alpha-D-galactose <=> UDP-glucose. UDP-glucose <=> UDP-alpha-D-galactose (R00291, EC 5.1.3.2). Catalysed by UDP-glucose 4-epimerase: galE (N6V40_03195), galE (N6V40_12870).

Assimilatory nitrate reduction, nitrate => ammonia (module M00531, partly present)
(1) Nitrate <=> Nitrite. Nitrite + Acceptor + H2O <=> Nitrate + Reduced acceptor (R00798, EC 1.7.99.-). Catalysed by assimilatory nitrate reductase catalytic subunit: N6V40_05075.
(2) Nitrite <=> Ammonia. Ammonia + 3 NAD+ + 2 H2O <=> Nitrite + 3 NADH + 3 H+ (R00787, EC 1.7.1.15). Catalysed by nitrite reductase (NADH) small subunit: nirD (N6V40_05060).

Lipoic acid biosynthesis, plants and bacteria, octanoyl-ACP => dihydrolipoyl-E2/H (module M00881, partly present)
(1) Octanoyl-[acp] <=> [Lipoyl-carrier protein E2]-N6-octanoyl-L-lysine. Reaction R12427.
(2) [Lipoyl-carrier protein E2]-N6-octanoyl-L-lysine <=> Enzyme N6-(dihydrolipoyl)lysine. [Lipoyl-carrier protein E2]-N6-octanoyl-L-lysine + [Fe-S] cluster scaffold protein carrying a [4Fe-4S]2+ cluster + 2 S-Adenosyl-L-methionine + 2 Reduced [2Fe-2S] ferredoxin + 8 H+ <=> Enzyme N6-(dihydrolipoyl)lysine + [Fe-S] cluster scaffold protein + 2 Hydrogen sulfide + 4 Fe2+ + 2 L-Methionine + 2 5'-Deoxyadenosine + 2 Oxidized [2Fe-2S] ferredoxin (R12423, EC 2.8.1.8). Catalysed by lipoyl synthase: lipA (N6V40_09500).
(3) From the substrate of step 1: Octanoyl-[acp] <=> [Glycine cleavage system H]-N6-octanoyl-L-lysine. Reaction R12428.
(4) [Glycine cleavage system H]-N6-octanoyl-L-lysine <=> Dihydrolipoylprotein. [Glycine cleavage system H]-N6-octanoyl-L-lysine + [Fe-S] cluster scaffold protein carrying a [4Fe-4S]2+ cluster + 2 S-Adenosyl-L-methionine + 2 Reduced [2Fe-2S] ferredoxin + 8 H+ <=> Dihydrolipoylprotein + [Fe-S] cluster scaffold protein + 2 Hydrogen sulfide + 4 Fe2+ + 2 L-Methionine + 2 5'-Deoxyadenosine + 2 Oxidized [2Fe-2S] ferredoxin (R12424, EC 2.8.1.8). Catalysed by lipoyl synthase: lipA.

Further reactions
* Acetyl-[acyl-carrier protein] + Malonyl-[acyl-carrier protein] <=> Acetoacetyl-[acp]. Acetyl-[acyl-carrier protein] + Malonyl-[acyl-carrier protein] <=> Acetoacetyl-[acp] + CO2 + Acyl-carrier protein (R04355, EC 2.3.1.179). Catalysed by 3-oxoacyl-[acyl-carrier-protein] synthase II: fabF (N6V40_12440).
* Butyryl-[acp] + Malonyl-[acyl-carrier protein] <=> 3-Oxohexanoyl-[acp]. Butyryl-[acp] + Malonyl-[acyl-carrier protein] <=> 3-Oxohexanoyl-[acp] + CO2 + Acyl-carrier protein (R04952, EC 2.3.1.179). Catalysed by 3-oxoacyl-[acyl-carrier-protein] synthase II: fabF.
* Hexanoyl-[acp] + Malonyl-[acyl-carrier protein] <=> 3-Oxooctanoyl-[acp]. Hexanoyl-[acp] + Malonyl-[acyl-carrier protein] <=> 3-Oxooctanoyl-[acp] + CO2 + Acyl-carrier protein (R04957, EC 2.3.1.179). Catalysed by 3-oxoacyl-[acyl-carrier-protein] synthase II: fabF.
* Octanoyl-[acp] + Malonyl-[acyl-carrier protein] <=> 3-Oxodecanoyl-[acp]. Octanoyl-[acp] + Malonyl-[acyl-carrier protein] <=> 3-Oxodecanoyl-[acp] + CO2 + Acyl-carrier protein (R04960, EC 2.3.1.179). Catalysed by 3-oxoacyl-[acyl-carrier-protein] synthase II: fabF.
* Decanoyl-[acp] + Malonyl-[acyl-carrier protein] <=> 3-Oxododecanoyl-[acp]. Decanoyl-[acp] + Malonyl-[acyl-carrier protein] <=> 3-Oxododecanoyl-[acp] + CO2 + Acyl-carrier protein (R04963, EC 2.3.1.179). Catalysed by 3-oxoacyl-[acyl-carrier-protein] synthase II: fabF.
* Dodecanoyl-[acyl-carrier protein] + Malonyl-[acyl-carrier protein] <=> 3-Oxotetradecanoyl-[acp]. Dodecanoyl-[acyl-carrier protein] + Malonyl-[acyl-carrier protein] <=> 3-Oxotetradecanoyl-[acp] + CO2 + Acyl-carrier protein (R04726, EC 2.3.1.179). Catalysed by 3-oxoacyl-[acyl-carrier-protein] synthase II: fabF.
* Tetradecanoyl-[acp] + Malonyl-[acyl-carrier protein] <=> 3-Oxohexadecanoyl-[acp]. Tetradecanoyl-[acp] + Malonyl-[acyl-carrier protein] <=> 3-Oxohexadecanoyl-[acp] + CO2 + Acyl-carrier protein (R04968, EC 2.3.1.179). Catalysed by 3-oxoacyl-[acyl-carrier-protein] synthase II: fabF.
* Palmitoyl-CoA <=> trans-Hexadec-2-enoyl-CoA. Palmitoyl-CoA + FAD <=> trans-Hexadec-2-enoyl-CoA + FADH2 (R01279, EC 1.3.3.6). Catalysed by acyl-CoA oxidase: N6V40_12025.
* Tetradecanoyl-CoA <=> trans-Tetradec-2-enoyl-CoA. Tetradecanoyl-CoA + FAD <=> trans-Tetradec-2-enoyl-CoA + FADH2 (R03990, EC 1.3.3.6). Catalysed by acyl-CoA oxidase: N6V40_12025.
* Lauroyl-CoA <=> 2-trans-Dodecenoyl-CoA. Lauroyl-CoA + FAD <=> 2-trans-Dodecenoyl-CoA + FADH2 (R03857, EC 1.3.3.6). Catalysed by acyl-CoA oxidase: N6V40_12025.
* Decanoyl-CoA <=> trans-Dec-2-enoyl-CoA. Decanoyl-CoA + FAD <=> trans-Dec-2-enoyl-CoA + FADH2 (R04754, EC 1.3.3.6). Catalysed by acyl-CoA oxidase: N6V40_12025.
* Octanoyl-CoA <=> trans-Oct-2-enoyl-CoA. Octanoyl-CoA + FAD <=> trans-Oct-2-enoyl-CoA + FADH2 (R03777, EC 1.3.3.6). Catalysed by acyl-CoA oxidase: N6V40_12025.
* Hexanoyl-CoA <=> trans-Hex-2-enoyl-CoA. Hexanoyl-CoA + FAD <=> trans-Hex-2-enoyl-CoA + FADH2 (R04751, EC 1.3.3.6). Catalysed by acyl-CoA oxidase: N6V40_12025.
* 3-Oxohexanoyl-CoA <=> Butanoyl-CoA + Acetyl-CoA. Acetyl-CoA + Butanoyl-CoA <=> CoA + 3-Oxohexanoyl-CoA (R01177, EC 2.3.1.9). Catalysed by acetyl-CoA C-acetyltransferase: N6V40_05265.
* Butanoyl-CoA <=> Crotonoyl-CoA. Butanoyl-CoA + FAD <=> FADH2 + Crotonoyl-CoA (R01175, EC 1.3.3.6). Catalysed by acyl-CoA oxidase: N6V40_12025.
* Acetoacetyl-CoA <=> Acetyl-CoA. 2 Acetyl-CoA <=> CoA + Acetoacetyl-CoA (R00238, EC 2.3.1.9). Catalysed by acetyl-CoA C-acetyltransferase: N6V40_05265.
* OPC8-CoA <=> trans-2-Enoyl-OPC8-CoA. OPC8-CoA + FAD <=> trans-2-Enoyl-OPC8-CoA + FADH2 (R07888, EC 1.3.3.6). Catalysed by acyl-CoA oxidase: N6V40_12025.
* OPC6-CoA <=> trans-2-Enoyl-OPC6-CoA. OPC6-CoA + FAD <=> trans-2-Enoyl-OPC6-CoA + FADH2 (R07892, EC 1.3.3.6). Catalysed by acyl-CoA oxidase: N6V40_12025.
* OPC4-CoA <=> trans-2-Enoyl-OPC4-CoA. OPC4-CoA + FAD <=> trans-2-Enoyl-OPC4-CoA + FADH2 (R07896, EC 1.3.3.6). Catalysed by acyl-CoA oxidase: N6V40_12025.
* 2-Oxoglutarate <=> L-Glutamate. L-Glutamate + NADP+ + H2O <=> 2-Oxoglutarate + Ammonia + NADPH + H+ (R00248, EC 1.4.1.13, 1.4.1.4). Catalysed by glutamate dehydrogenase (NADP+): gdhA (N6V40_07290); glutamate synthase (NADPH) large chain: gltB (N6V40_09970).
* D-Erythrose 4-phosphate + Glycerone phosphate <=> Sedoheptulose 1,7-bisphosphate. Sedoheptulose 1,7-bisphosphate <=> Glycerone phosphate + D-Erythrose 4-phosphate (R01829, EC 4.1.2.13). Catalysed by fructose-bisphosphate aldolase, class II: fbaA.
* GTP <=> Formamidopyrimidine nucleoside triphosphate. GTP + H2O <=> Formamidopyrimidine nucleoside triphosphate (R00428, EC 3.5.4.16). Catalysed by GTP cyclohydrolase IA: folE (N6V40_02240).
* Formamidopyrimidine nucleoside triphosphate <=> 2,5-Diaminopyrimidine nucleoside triphosphate. Formamidopyrimidine nucleoside triphosphate + H2O <=> 2,5-Diaminopyrimidine nucleoside triphosphate + Formate (R05046, EC 3.5.4.16). Catalysed by GTP cyclohydrolase IA: folE.
* 2,5-Diaminopyrimidine nucleoside triphosphate <=> 2,5-Diamino-6-(5'-triphosphoryl-3',4'-trihydroxy-2'-oxopentyl)-amino-4-oxopyrimidine (R05048, EC 3.5.4.16). Catalysed by GTP cyclohydrolase IA: folE.
* 2,5-Diamino-6-(5'-triphosphoryl-3',4'-trihydroxy-2'-oxopentyl)-amino-4-oxopyrimidine <=> 7,8-Dihydroneopterin 3'-triphosphate. 7,8-Dihydroneopterin 3'-triphosphate + H2O <=> 2,5-Diamino-6-(5'-triphosphoryl-3',4'-trihydroxy-2'-oxopentyl)-amino-4-oxopyrimidine (R04639, EC 3.5.4.16). Catalysed by GTP cyclohydrolase IA: folE.
* 6-(Hydroxymethyl)-7,8-dihydropterin <=> Dihydropteroate. 6-(Hydroxymethyl)-7,8-dihydropterin + 4-Aminobenzoate <=> Dihydropteroate + H2O (R03066, EC 2.5.1.15). Catalysed by dihydropteroate synthase: folP (N6V40_02235).
* 6-Hydroxymethyl-7,8-dihydropterin diphosphate <=> Dihydropteroate. 6-Hydroxymethyl-7,8-dihydropterin diphosphate + 4-Aminobenzoate <=> Diphosphate + Dihydropteroate (R03067, EC 2.5.1.15). Catalysed by dihydropteroate synthase: folP.
* L-Methionine <=> S-Adenosyl-L-methionine. Orthophosphate + Diphosphate + S-Adenosyl-L-methionine <=> ATP + L-Methionine + H2O (R00177, EC 2.5.1.6). Catalysed by S-adenosylmethionine synthetase: metK (N6V40_11550).
* 5'-Methylthioadenosine <=> 5-Methylthio-D-ribose. 5'-Methylthioadenosine + H2O <=> Adenine + 5-Methylthio-D-ribose (R01401, EC 3.2.2.9). Catalysed by adenosylhomocysteine nucleosidase: N6V40_14745.
* Pyruvate <=> (S)-2-Acetolactate. (S)-2-Acetolactate + CO2 <=> 2 Pyruvate (R00226, EC 2.2.1.6). Catalysed by acetolactate synthase I/III small subunit: ilvN (N6V40_13140).
* (R)-2,3-Dihydroxy-3-methylbutanoate <=> 3-Methyl-2-oxobutanoic acid. (R)-2,3-Dihydroxy-3-methylbutanoate <=> 3-Methyl-2-oxobutanoic acid + H2O (R04441, EC 4.2.1.9). Catalysed by dihydroxy-acid dehydratase: ilvD (N6V40_13150), ilvD (N6V40_13430).
* 2-Oxobutanoate <=> (S)-2-Aceto-2-hydroxybutanoate. Pyruvate + 2-Oxobutanoate <=> (S)-2-Aceto-2-hydroxybutanoate + CO2 (R08648, EC 2.2.1.6). Catalysed by acetolactate synthase I/III small subunit: ilvN.
* (R)-2,3-Dihydroxy-3-methylpentanoate <=> (S)-3-Methyl-2-oxopentanoic acid. (R)-2,3-Dihydroxy-3-methylpentanoate <=> (S)-3-Methyl-2-oxopentanoic acid + H2O (R05070, EC 4.2.1.9). Catalysed by dihydroxy-acid dehydratase: ilvD.
* D-Fructose 6-phosphate <=> D-Fructose 1,6-bisphosphate. ATP + D-Fructose 6-phosphate <=> ADP + D-Fructose 1,6-bisphosphate (R00756, EC 2.7.1.11). Catalysed by ATP-dependent phosphofructokinase / diphosphate-dependent phosphofructokinase: N6V40_07770.
* Dolichyl phosphate D-mannose + [Protein]-L-serine <=> (Man)1 (Ser/Thr)1. Dolichyl phosphate D-mannose + [Protein]-L-serine <=> Dolichyl phosphate + G13027 (R07620, EC 2.4.1.109). Catalysed by dolichyl-phosphate-mannose-protein mannosyltransferase: N6V40_15890.
* 5-Aminopentanoate <=> 5-Oxopentanoate. 5-Aminopentanoate + 2-Oxoglutarate <=> 5-Oxopentanoate + L-Glutamate (R02274, EC 2.6.1.48). Catalysed by 4-aminobutyrate aminotransferase / (S)-3-amino-2-methylpropionate transaminase / 5-aminovalerate transaminase: gabT (N6V40_07595).
* Isochorismate <=> 2-Succinyl-5-enolpyruvyl-6-hydroxy-3-cyclohexene-1-carboxylate. Isochorismate + 2-Oxoglutarate <=> 2-Succinyl-5-enolpyruvyl-6-hydroxy-3-cyclohexene-1-carboxylate + CO2 (R08165, EC 2.2.1.9). Catalysed by 2-succinyl-5-enolpyruvyl-6-hydroxy-3-cyclohexene-1-carboxylate synthase: menD (N6V40_07540).
* D-Glycerate <=> 2-Phospho-D-glycerate. D-Glycerate + ATP <=> 2-Phospho-D-glycerate + ADP (R08572, EC 2.7.1.165). Catalysed by glycerate 2-kinase: N6V40_03660, N6V40_15285.
* Glycolate + Oxygen <=> Glyoxylate + Hydrogen peroxide (R00475, EC 1.1.3.15). Catalysed by glycolate dehydrogenase FAD-linked subunit: N6V40_00045, N6V40_02905.
* Malonyl-[acp] methyl ester <=> 3-Ketoglutaryl-[acp] methyl ester. Malonyl-[acp] methyl ester + Malonyl-[acyl-carrier protein] <=> 3-Ketoglutaryl-[acp] methyl ester + CO2 + Acyl-carrier protein (R10115, EC 2.3.1.179). Catalysed by 3-oxoacyl-[acyl-carrier-protein] synthase II: fabF.
* Glutaryl-[acp] methyl ester <=> 3-Ketopimeloyl-[acp] methyl ester. Glutaryl-[acp] methyl ester + Malonyl-[acyl-carrier protein] <=> 3-Ketopimeloyl-[acp] methyl ester + CO2 + Acyl-carrier protein (R10119, EC 2.3.1.179). Catalysed by 3-oxoacyl-[acyl-carrier-protein] synthase II: fabF.
* GTP <=> 2,5-Diamino-6-(5-phospho-D-ribosylamino)pyrimidin-4(3H)-one. GTP + 4 H2O <=> Formate + 2,5-Diamino-6-(5-phospho-D-ribosylamino)pyrimidin-4(3H)-one + 2 Orthophosphate (R00425, EC 3.5.4.25). Catalysed by 3,4-dihydroxy 2-butanone 4-phosphate synthase / GTP cyclohydrolase II: ribB (N6V40_09880).
* D-Ribulose 5-phosphate <=> L-3,4-Dihydroxybutan-2-one 4-phosphate. D-Ribulose 5-phosphate <=> L-3,4-Dihydroxybutan-2-one 4-phosphate + Formate (R07281, EC 4.1.99.12). Catalysed by 3,4-dihydroxy 2-butanone 4-phosphate synthase / GTP cyclohydrolase II: ribB.
* 1-Deoxy-D-xylulose 5-phosphate + Iminoglycine + Thiocarboxy-[sulfur-carrier protein] <=> 2-[(2R,5Z)-2-Carboxy-4-methylthiazol-5(2H)-ylidene]ethyl phosphate. 1-Deoxy-D-xylulose 5-phosphate + Iminoglycine + Thiocarboxy-[sulfur-carrier protein] <=> 2-[(2R,5Z)-2-Carboxy-4-methylthiazol-5(2H)-ylidene]ethyl phosphate + Sulfur-carrier protein + 2 H2O (R10247, EC 2.8.1.10). Catalysed by thiazole synthase: N6V40_08730.
* Aminoimidazole ribotide <=> 4-Amino-2-methyl-5-(phosphooxymethyl)pyrimidine. Aminoimidazole ribotide + S-Adenosyl-L-methionine <=> 4-Amino-2-methyl-5-(phosphooxymethyl)pyrimidine + 5'-Deoxyadenosine + L-Methionine + Formate + CO (R03472, EC 4.1.99.17). Catalysed by phosphomethylpyrimidine synthase: thiC (N6V40_07650).
* 4-Amino-5-hydroxymethyl-2-methylpyrimidine diphosphate + 2-(2-Carboxy-4-methylthiazol-5-yl)ethyl phosphate <=> Thiamin monophosphate. 4-Amino-5-hydroxymethyl-2-methylpyrimidine diphosphate + 2-(2-Carboxy-4-methylthiazol-5-yl)ethyl phosphate <=> Thiamin monophosphate + Diphosphate + CO2 (R10712, EC 2.5.1.3). Catalysed by hydroxymethylpyrimidine kinase / phosphomethylpyrimidine kinase / thiamine-phosphate diphosphorylase: thiD.
* D-Xylulose <=> D-Xylulose 5-phosphate. ATP + D-Xylulose <=> ADP + D-Xylulose 5-phosphate (R01639, EC 2.7.1.17). Catalysed by xylulokinase: xylB (N6V40_01375), xylB (N6V40_01775).
* trans-Cinnamate <=> cis-3-(3-Carboxyethenyl)-3,5-cyclohexadiene-1,2-diol. trans-Cinnamate + Oxygen + NADH + H+ <=> cis-3-(3-Carboxyethenyl)-3,5-cyclohexadiene-1,2-diol + NAD+ (R06783, EC 1.14.12.19). Catalysed by 3-phenylpropionate/trans-cinnamate dioxygenase ferredoxin reductase component: N6V40_05775.
* Phenylacetyl-CoA <=> 2-(1,2-Epoxy-1,2-dihydrophenyl)acetyl-CoA. Phenylacetyl-CoA + Oxygen + NADPH + H+ <=> 2-(1,2-Epoxy-1,2-dihydrophenyl)acetyl-CoA + H2O + NADP+ (R09838, EC 1.14.13.149). Catalysed by ring-1,2-phenylacetyl-CoA epoxidase subunit PaaA: paaA (N6V40_07470); ring-1,2-phenylacetyl-CoA epoxidase subunit PaaB: paaB (N6V40_07475); ring-1,2-phenylacetyl-CoA epoxidase subunit PaaC: paaC (N6V40_07480); ring-1,2-phenylacetyl-CoA epoxidase subunit PaaD: paaJ (N6V40_07485); ring-1,2-phenylacetyl-CoA epoxidase subunit PaaE: paaK (N6V40_07490).
* Coproporphyrinogen III <=> Coproporphyrin III. Coproporphyrinogen III + 3 Oxygen <=> Coproporphyrin III + 3 Hydrogen peroxide (R04178, EC 1.3.3.15). Catalysed by protoporphyrinogen/coproporphyrinogen III oxidase: hemG.
* (Z)-But-2-ene-1,2,3-tricarboxylate <=> (2S,3R)-3-Hydroxybutane-1,2,3-tricarboxylate. (2S,3R)-3-Hydroxybutane-1,2,3-tricarboxylate <=> (Z)-But-2-ene-1,2,3-tricarboxylate + H2O (R04425, EC 4.2.1.99). Catalysed by aconitate hydratase A / 2-methylisocitrate dehydratase: acnA.
* (2S,3R)-3-Hydroxybutane-1,2,3-tricarboxylate <=> Succinate. (2S,3R)-3-Hydroxybutane-1,2,3-tricarboxylate <=> Pyruvate + Succinate (R00409, EC 4.1.3.30). Catalysed by isocitrate/methylisocitrate lyase: aceA; methylisocitrate lyase: prpB (N6V40_14215).
* 4-Methyl-2-oxopentanoate + Thiamin diphosphate <=> 3-Methyl-1-hydroxybutyl-ThPP + CO2 (R07601, EC 1.2.4.4). Catalysed by 2-oxoisovalerate dehydrogenase E1 component subunit alpha: pdhA (N6V40_05170), pdhA (N6V40_07505), pdhA (N6V40_15105); 2-oxoisovalerate dehydrogenase E1 component subunit beta: N6V40_07510.
* 3-Methyl-1-hydroxybutyl-ThPP + Enzyme N6-(lipoyl)lysine <=> [Dihydrolipoyllysine-residue (2-methylpropanoyl)transferase] S-(3-methylbutanoyl)dihydrolipoyllysine + Thiamin diphosphate (R07602, EC 1.2.4.4). Catalysed by 2-oxoisovalerate dehydrogenase E1 component subunit alpha: pdhA; 2-oxoisovalerate dehydrogenase E1 component subunit beta: N6V40_07510.
* [Dihydrolipoyllysine-residue (2-methylpropanoyl)transferase] S-(3-methylbutanoyl)dihydrolipoyllysine <=> 3-Methylbutanoyl-CoA + Enzyme N6-(dihydrolipoyl)lysine. 3-Methylbutanoyl-CoA + Enzyme N6-(dihydrolipoyl)lysine <=> CoA + [Dihydrolipoyllysine-residue (2-methylpropanoyl)transferase] S-(3-methylbutanoyl)dihydrolipoyllysine (R04097, EC 2.3.1.168). Catalysed by 2-oxoisovalerate dehydrogenase E2 component (dihydrolipoyl transacylase): N6V40_15095.
* D-Fructose 6-phosphate <=> D-Mannose 6-phosphate. D-Mannose 6-phosphate <=> D-Fructose 6-phosphate (R00772, EC 5.3.1.8). Catalysed by mannose-6-phosphate isomerase: manA (N6V40_15970).
* (6Z,9Z,12Z,15Z,18Z,21Z)-Tetracosahexaenoyl-CoA => (2E,6Z,9Z,12Z,15Z,18Z,21Z)-Tetracosaheptaenoyl-CoA. (6Z,9Z,12Z,15Z,18Z,21Z)-Tetracosahexaenoyl-CoA + Oxygen <=> (2E,6Z,9Z,12Z,15Z,18Z,21Z)-Tetracosaheptaenoyl-CoA + Hydrogen peroxide (R07934, EC 1.3.3.6). Catalysed by acyl-CoA oxidase: N6V40_12025.
* (6Z,9Z,12Z,15Z,18Z)-Tetracosapentaenoyl-CoA => (2E,6Z,9Z,12Z,15Z,18Z)-Tetracosahexaenoyl-CoA. (6Z,9Z,12Z,15Z,18Z)-Tetracosapentaenoyl-CoA + Oxygen <=> (2E,6Z,9Z,12Z,15Z,18Z)-Tetracosahexaenoyl-CoA + Hydrogen peroxide (R07950, EC 1.3.3.6). Catalysed by acyl-CoA oxidase: N6V40_12025.
* N-Acetyl-L-citrulline <=> L-Citrulline. N-Acetyl-L-citrulline + H2O <=> Acetate + L-Citrulline (R09107, EC 3.5.1.16). Catalysed by acetylornithine deacetylase: argE.
* Indoleglycerol phosphate <=> Indole. Indoleglycerol phosphate <=> Indole + D-Glyceraldehyde 3-phosphate (R02340, EC 4.2.1.20). Catalysed by tryptophan synthase alpha chain: trpA (N6V40_09960).
* 3-Methyl-2-oxobutanoic acid <=> 2-Dehydropantoate. 5,10-Methylenetetrahydrofolate + 3-Methyl-2-oxobutanoic acid + H2O <=> Tetrahydrofolate + 2-Dehydropantoate (R01226, EC 2.1.2.11). Catalysed by 3-methyl-2-oxobutanoate hydroxymethyltransferase: panB (N6V40_09395).
* Pantetheine 4'-phosphate <=> Dephospho-CoA. ATP + Pantetheine 4'-phosphate <=> Diphosphate + Dephospho-CoA (R03035, EC 2.7.7.3). Catalysed by pantetheine-phosphate adenylyltransferase: coaD (N6V40_12760).
* 3-Dehydroquinate <=> 3-Dehydroshikimate. 3-Dehydroquinate <=> 3-Dehydroshikimate + H2O (R03084, EC 4.2.1.10). Catalysed by 3-dehydroquinate dehydratase II: aroQ (N6V40_07130).
* 5-O-(1-Carboxyvinyl)-3-phosphoshikimate <=> Chorismate. 5-O-(1-Carboxyvinyl)-3-phosphoshikimate <=> Chorismate + Orthophosphate (R01714, EC 4.2.3.5). Catalysed by chorismate synthase: aroC (N6V40_11465).
* Acetate <=> Acetyl-CoA. ATP + Acetate + CoA <=> AMP + Diphosphate + Acetyl-CoA (R00235, EC 6.2.1.1). Catalysed by acetyl-CoA synthetase: N6V40_12585.
* D-Galactonate <=> 2-Dehydro-3-deoxy-D-galactonate. D-Galactonate <=> 2-Dehydro-3-deoxy-D-galactonate + H2O (R03033, EC 4.2.1.6). Catalysed by galactonate dehydratase: dgoD (N6V40_04470).
* IMP <=> Inosine. IMP + H2O <=> Inosine + Orthophosphate (R01126, EC 3.1.3.5). Catalysed by 5'-nucleotidase: N6V40_01595.
* AMP <=> Adenosine. AMP + H2O <=> Adenosine + Orthophosphate (R00183, EC 3.1.3.5). Catalysed by 5'-nucleotidase: N6V40_01595.
* 3-Ureidopropionate <=> beta-Alanine. 3-Ureidopropionate + H2O <=> beta-Alanine + CO2 + Ammonia (R00905, EC 3.5.1.6). Catalysed by beta-ureidopropionase / N-carbamoyl-L-amino-acid hydrolase: N6V40_08080.
* (R)-3-Ureidoisobutyrate <=> (R)-3-Amino-2-methylpropanoate. (R)-3-Ureidoisobutyrate + H2O <=> (R)-3-Amino-2-methylpropanoate + CO2 + Ammonia (R04666, EC 3.5.1.6). Catalysed by beta-ureidopropionase / N-carbamoyl-L-amino-acid hydrolase: N6V40_08080.
* Orotate + 5-Phospho-alpha-D-ribose 1-diphosphate <=> Orotidine 5'-phosphate. Orotidine 5'-phosphate + Diphosphate <=> Orotate + 5-Phospho-alpha-D-ribose 1-diphosphate (R01870, EC 2.4.2.10). Catalysed by orotate phosphoribosyltransferase: pyrE (N6V40_01630).
* L-Histidine <=> Urocanate. L-Histidine <=> Urocanate + Ammonia (R01168, EC 4.3.1.3). Catalysed by histidine ammonia-lyase: hutH (N6V40_05975).
* N-Formimino-L-glutamate <=> L-Glutamate. N-Formimino-L-glutamate + H2O <=> L-Glutamate + Formamide (R02285, EC 3.5.3.8). Catalysed by formiminoglutamase: hutG (N6V40_05870).
* Dethiobiotin <=> Biotin. Dethiobiotin + Sulfur donor + 2 S-Adenosyl-L-methionine + 2 e- + 2 H+ <=> Biotin + 2 L-Methionine + 2 5'-Deoxyadenosine (R01078, EC 2.8.1.6). Catalysed by biotin synthase: bioB (N6V40_15245).
* Urate <=> 5-Hydroxyisourate. Urate + Oxygen + H2O <=> 5-Hydroxyisourate + Hydrogen peroxide (R02106, EC 1.7.3.3). Catalysed by urate oxidase: pucL (N6V40_03150).
* 5-Hydroxyisourate <=> 5-Hydroxy-2-oxo-4-ureido-2,5-dihydro-1H-imidazole-5-carboxylate. 5-Hydroxyisourate + H2O <=> 5-Hydroxy-2-oxo-4-ureido-2,5-dihydro-1H-imidazole-5-carboxylate (R06601, EC 3.5.2.17). Catalysed by 5-hydroxyisourate hydrolase: uraH (N6V40_03145).
* (S)-Allantoin <=> Allantoate. (S)-Allantoin + H2O <=> Allantoate (R02425, EC 3.5.2.5). Catalysed by allantoinase: allB (N6V40_03935).
* L-Threonine <=> 2-Oxobutanoate. L-Threonine <=> 2-Oxobutanoate + Ammonia (R00996, EC 4.3.1.19). Catalysed by threonine dehydratase: ilvA.
* S-Adenosyl-L-homocysteine <=> S-Ribosyl-L-homocysteine. S-Adenosyl-L-homocysteine + H2O <=> S-Ribosyl-L-homocysteine + Adenine (R00194, EC 3.2.2.9). Catalysed by adenosylhomocysteine nucleosidase: N6V40_14745.
* Anthranilate <=> N-(5-Phospho-D-ribosyl)anthranilate. N-(5-Phospho-D-ribosyl)anthranilate + Diphosphate <=> Anthranilate + 5-Phospho-alpha-D-ribose 1-diphosphate (R01073, EC 2.4.2.18). Catalysed by anthranilate phosphoribosyltransferase: trpD (N6V40_11765).
* N-(5-Phospho-D-ribosyl)anthranilate <=> 1-(2-Carboxyphenylamino)-1-deoxy-D-ribulose 5-phosphate (R03509, EC 5.3.1.24). Catalysed by phosphoribosyl isomerase A: priA.
* Indoleglycerol phosphate <=> L-Tryptophan. L-Serine + Indoleglycerol phosphate <=> L-Tryptophan + D-Glyceraldehyde 3-phosphate + H2O (R02722, EC 4.2.1.20). Catalysed by tryptophan synthase alpha chain: trpA.
* Iminoaspartate <=> Quinolinate. Quinolinate + 2 H2O + Orthophosphate <=> Iminoaspartate + Glycerone phosphate (R04292, EC 2.5.1.72). Catalysed by quinolinate synthase: nadA (N6V40_13400).
* (R)-Pantoate + beta-Alanine <=> Pantothenate. ATP + (R)-Pantoate + beta-Alanine <=> AMP + Diphosphate + Pantothenate (R02473, EC 6.3.2.1). Catalysed by pantoate--beta-alanine ligase: panC (N6V40_02205).
* Propanoyl-CoA <=> Propenoyl-CoA. Propanoyl-CoA + Oxygen <=> Propenoyl-CoA + Hydrogen peroxide (R12356, EC 1.3.3.6). Catalysed by acyl-CoA oxidase: N6V40_12025.
* Dephospho-CoA <=> CoA. ATP + Dephospho-CoA <=> ADP + CoA (R00130, EC 2.7.1.24). Catalysed by dephospho-CoA kinase: coaE (N6V40_10045).
* L-Ribulose 5-phosphate <=> D-Xylulose 5-phosphate (R05850, EC 5.1.3.4). Catalysed by L-ribulose-5-phosphate 4-epimerase: N6V40_03385.
* GTP <=> (8S)-3',8-Cyclo-7,8-dihydroguanosine 5'-triphosphate. GTP + S-Adenosyl-L-methionine + Reduced acceptor <=> (8S)-3',8-Cyclo-7,8-dihydroguanosine 5'-triphosphate + 5'-Deoxyadenosine + L-Methionine + Acceptor (R09394, EC 4.1.99.22). Catalysed by GTP 3',8-cyclase: moaA (N6V40_00420).
* (8S)-3',8-Cyclo-7,8-dihydroguanosine 5'-triphosphate <=> Precursor Z. (8S)-3',8-Cyclo-7,8-dihydroguanosine 5'-triphosphate + H2O <=> Precursor Z + Diphosphate (R11372, EC 4.6.1.17). Catalysed by cyclic pyranopterin monophosphate synthase: moaC (N6V40_00470).
* L-Glutamate + L-Cysteine <=> gamma-L-Glutamyl-L-cysteine. ATP + L-Glutamate + L-Cysteine <=> ADP + Orthophosphate + gamma-L-Glutamyl-L-cysteine (R00894, EC 6.3.2.2). Catalysed by glutamate---cysteine ligase / carboxylate-amine ligase: N6V40_08325.
* (R)-2-Methylmalate <=> 2-Methylmaleate. (R)-2-Methylmalate <=> 2-Methylmaleate + H2O (R03896, EC 4.2.1.35). Catalysed by 3-isopropylmalate/(R)-2-methylmalate dehydratase large subunit: leuC; 3-isopropylmalate/(R)-2-methylmalate dehydratase small subunit: leuD.
* 2-Methylmaleate <=> D-erythro-3-Methylmalate. 2-Methylmaleate + H2O <=> D-erythro-3-Methylmalate (R03898, EC 4.2.1.35). Catalysed by 3-isopropylmalate/(R)-2-methylmalate dehydratase large subunit: leuC; 3-isopropylmalate/(R)-2-methylmalate dehydratase small subunit: leuD.
* 1-Acyl-sn-glycerol 3-phosphate <=> Phosphatidate. Phosphatidate + CoA <=> 1-Acyl-sn-glycerol 3-phosphate + Acyl-CoA (R02241, EC 2.3.1.51). Catalysed by 1-acyl-sn-glycerol-3-phosphate acyltransferase: N6V40_10140.
* (S)-1-Pyrroline-5-carboxylate <=> L-Proline. L-Proline + NAD+ <=> (S)-1-Pyrroline-5-carboxylate + NADH + H+ (R01248, EC 1.5.1.2). Catalysed by pyrroline-5-carboxylate reductase: proC.
* GMP <=> Guanosine. GMP + H2O <=> Guanosine + Orthophosphate (R01227, EC 3.1.3.5). Catalysed by 5'-nucleotidase: N6V40_01595.
* 4-Aminobutanoate <=> Succinate semialdehyde. 4-Aminobutanoate + 2-Oxoglutarate <=> Succinate semialdehyde + L-Glutamate (R01648, EC 2.6.1.19). Catalysed by 4-aminobutyrate aminotransferase / (S)-3-amino-2-methylpropionate transaminase / 5-aminovalerate transaminase: gabT.
* D-Glucose 1-phosphate <=> D-Glucose 6-phosphate (R08639, EC 5.4.2.2). Catalysed by phosphoglucomutase: pgm.
* Hexadecanoic acid <=> Palmitoyl-CoA. ATP + Hexadecanoic acid + CoA <=> AMP + Palmitoyl-CoA + Diphosphate (R01280, EC 6.2.1.3). Catalysed by long-chain-fatty-acid---CoA ligase: N6V40_05315.
* D-Ribose 5-phosphate + D-Glyceraldehyde 3-phosphate + L-Glutamine <=> Pyridoxal phosphate. D-Ribose 5-phosphate + D-Glyceraldehyde 3-phosphate + L-Glutamine <=> Pyridoxal phosphate + L-Glutamate + 3 H2O + Orthophosphate (R10089, EC 4.3.3.6). Catalysed by pyridoxal 5'-phosphate synthase pdxS subunit: pdxS (N6V40_10975); pyridoxal 5'-phosphate synthase pdxT subunit: pdxT (N6V40_11015).
